One subsystem of 1196179.3 (emmamglass/PATHGENN), a genome-scale metabolic model of Listeria monocytogenes serotype 1/2a str. 99-6370: 15 reactions and 14 genes.
The model file names no subsystems; reactions are grouped by the subsystem or pathway that their identifiers have in BiGG, VMH, KEGG or MetaCyc, so a group may be only a fragment of its pathway.
Identifiers like lmt:LMRG_00798 are KEGG genes, often of other species, which seem to stand in for this genome's matching genes.

- 5-Formyltetrahydrofolate + H+ → H2O + 5-10-Methenyltetrahydrofolate in the cytosol. RXN-6321 (EC 2.1.2.10), encoded by lmt:LMRG_00798.
- Tetrahydrofolate + N-Formyl-GAR + 2 H+ ⇌ 5-10-Methenyltetrahydrofolate + GAR + H2O in the cytosol. N2-Formyl-N1-(5-phospho-D-ribosyl)glycinamide formyltransferase (EC 2.1.2.2), encoded by lmo:lmo1766.
- H+ + 10-Formyltetrahydrofolate ⇌ H2O + 5-10-Methenyltetrahydrofolate in the cytosol. Methenyltetrahydrofolate Cyclohydrolase (EC 3.5.4.9), encoded by lmo:lmo1360 or pbk:Back11_04660.
- NADPH + 5-10-Methenyltetrahydrofolate ⇌ NADP + 5-10-Methylenetetrahydrofolate in the cytosol. Methylenetetrahydrofolate Dehydrogenase (Nadp+) (EC 1.5.1.5), encoded by lmo:lmo1360 or pbk:Back11_04660.
- NADH + H+ + 5-10-Methylenetetrahydrofolate ⇌ 5-Methyltetrahydrofolate + NAD in the cytosol. 5-Methyltetrahydrofolate:Nad+ Oxidoreductase (EC 1.5.1.20), encoded by bbar:RHAL1_02630.
- NADPH + H+ + 5-10-Methylenetetrahydrofolate ⇌ NADP + 5-Methyltetrahydrofolate in the cytosol. 5,10-methylenetetrahydrofolate reductase (FADH)-(NADP) (EC 1.5.1.20), encoded by bbar:RHAL1_02630.
- ATP + 5-Formyltetrahydrofolate → ADP + Phosphate + 5-10-Methenyltetrahydrofolate in the cytosol. 5-Formyltetrahydrofolate Cyclo-Ligase (EC 6.3.3.2), encoded by lmo:lmo1336 or lki:LKI_09915 or rum:CK1_06990.
- L-Methionyl-tRNA + 10-Formyltetrahydrofolate ⇌ N-Formylmethionyl-tRNA + H+ + Tetrahydrofolate in the cytosol. 10-Formyltetrahydrofolate:L-methionyl-tRNA N-formyltransferase (EC 2.1.2.9), encoded by lmn:LM5578_2025 or eat:EAT1b_2867.
- Folate + 2 NADPH + 2 H+ ⇌ 2 NADP + Tetrahydrofolate in the cytosol. 5,6,7,8-Tetrahydrofolate:Nadp+ Oxidoreductase (EC 1.5.1.3), encoded by lmn:LM5578_2075 or tpt:Tpet_1150.
- NADP + Tetrahydrofolate ⇌ NADPH + H+ + Dihydrofolate in the cytosol. 5,6,7,8-tetrahydrofolate:NADP+ oxidoreductase (EC 1.5.1.3), encoded by lmn:LM5578_2075 or tpt:Tpet_1150.
- Dihydrofolate + NAD ⇌ NADH + H+ + Folate in the cytosol. Dihydrofolate:NAD+ oxidoreductase (EC 1.5.1.3), encoded by lmn:LM5578_2075 or tpt:Tpet_1150.
- 2 NAD + Tetrahydrofolate ⇌ 2 NADH + 2 H+ + Folate in the cytosol. 5,6,7,8-Tetrahydrofolate:NAD+ oxidoreductase (EC 1.5.1.3), encoded by lmn:LM5578_2075 or tpt:Tpet_1150.
- NADP + Dihydrofolate ⇌ NADPH + H+ + Folate in the cytosol. Dihydrofolate:NADP+ oxidoreductase (EC 1.5.1.3), encoded by lmn:LM5578_2075 or tpt:Tpet_1150.
- NADH + H+ + Dihydrofolate ⇌ NAD + Tetrahydrofolate in the cytosol. 5,6,7,8-Tetrahydrofolate:NAD+ oxidoreductase (EC 1.5.1.3), encoded by lmn:LM5578_2075 or tpt:Tpet_1150.
- ATP + Formate + Tetrahydrofolate ⇌ ADP + Phosphate + 10-Formyltetrahydrofolate in the cytosol. Formate--Tetrahydrofolate Ligase (EC 6.3.4.3), encoded by lmn:LM5578_2078 or asac:ATHSA_0965.

Subsystem: One carbon pool by folate